Salmonella typhimurium LT2 SEED model (ModelSEED/ProjectNotebooks): Threonine degradation
Organism: Salmonella enterica subsp. enterica serovar Typhimurium str. LT2
3 reactions and 3 genes.

1. L-Threonine acetaldehyde-lyase, EC 4.1.2.5
   L-Threonine <-> Glycine + Acetaldehyde  (cytosol)
   Genes: peg.901

2. Succinyl-CoA:glycine C-succinyl-transferase(decarboxylating), EC 2.3.1.29
   Acetyl-CoA + Glycine <-> CoA + L-2-Amino-acetoacetate  (cytosol)
   Genes: peg.3585

3. L-Threonine:NAD+ oxidoreductase, EC 1.1.1.103
   NAD + L-Threonine <-> NADH + H+ + L-2-Amino-acetoacetate  (cytosol)
   Genes: peg.3584